One subsystem of Lactobacillus johnsonii strain UMNLJ22 (Tjmoutinho/Lactobacillus), a genome-scale metabolic model of Lactobacillus johnsonii: 4 reactions and 2 genes.
The model file names no subsystems; reactions are grouped by the subsystem or pathway that their identifiers have in BiGG, VMH, KEGG or MetaCyc, so a group may be only a fragment of its pathway.

1. Palmitoyl-CoA:retinol O-acyltransferase, EC 2.3.1.76
   Palmitoyl-CoA + Retinol <-> CoA + Retinol palmitate  (cytosol)
   Genes: 33959_._306_._peg_._1783

2. Acyl-CoA:retinol O-acyltransferase, EC 2.3.1.76
   Retinol + Acyl-CoA <-> CoA + H+ + Retinyl ester  (cytosol)
   Genes: 33959_._306_._peg_._1783

3. Retinol:NAD+ oxidoreductase, EC 1.1.1.1, 1.1.1.105
   NAD + Retinol <-> NADH + H+ + Retinal  (cytosol)
   Genes: 33959_._306_._peg_._99

4. Palmitoyl-CoA:retinol O-acyltransferase, EC 2.3.1.76
   Palmitoyl-CoA + 11-cis-Retinol <-> CoA + 11-cis-Retinyl palmitate  (cytosol)
   Genes: 33959_._306_._peg_._1783

Genes: 33959_._306_._peg_._1783, 33959_._306_._peg_._99

Subsystem: Retinol metabolism